Arginine and proline metabolism in Streptococcus infantis X
Subsystem of AGORA2 Streptococcus infantis X, a genome-scale metabolic model of Streptococcus infantis X, version 2.01. It holds 10 reactions and 17 genes.

reaction | equation | compartment | EC | gene rule | PMID
N-acetylornithine carbamoyltransferase | N(2)-acetyl-L-ornithine + Carbamoyl phosphate -> N-Acetyl-L-citrulline + phosphate | cytosol | 2.1.3.9 | HMPREF1124_RS11615 or WP_006153373.1 or HMPREF1124_RS03535 | -
arginine decarboxylase | L-arginine + H+ -> agmatinium(2+) + CO2 | cytosol | 4.1.1.19 | WP_006152189.1 or HMPREF1124_RS06575 | -
Agmantine deiminase | agmatinium(2+) + H2O -> N-Carbamoylputrescine + Ammonium | cytosol | 3.5.3.12 | HMPREF1124_RS06595 or WP_006151710.1 | -
L-Erythro-4-Hydroxyglutamate:2-Oxoglutarate Aminotransferase | 2-Oxoglutarate + erythro-4-hydroxy-L-glutamate(1-) -> 4-hydroxy-2-oxoglutarate(2-) + L-glutamate | cytosol | 2.6.1.1 | WP_006151527.1 or HMPREF1124_RS04815 | -
gamma-glutamyl-gamma aminobutyric acid dehydrogenase | gamma-glutamyl-gamma-butyraldehyde + H2O + NADP+ <-> gamma-glutamyl-gamma aminobutyric acid + 2 H+ + NADPH | cytosol | 1.2.1.- | WP_006152350.1 or HMPREF1124_RS07345 | -
Gamma-glutamyl-gamma aminobutyric acid dehydrogenase, NAD | gamma-glutamyl-gamma-butyraldehyde + H2O + NAD+ <-> gamma-glutamyl-gamma aminobutyric acid + 2 H+ + NADH | cytosol | 1.2.1.- | HMPREF1124_RS07345 or WP_006152350.1 | -
methylthioadenosine nucleosidase | 5-Methylthioadenosine + H2O -> 5-Methylthio-D-ribose + Adenine | cytosol | 3.2.2.16 | HMPREF1124_RS06995 and HMPREF1124_RS06995 | -
Spermidine:putrescine 4-aminobutyltransferase | Putrescine + Spermidine <-> trimethylenediaminium + Homospermidine | cytosol | - | (WP_006152220.1 or HMPREF1124_RS05400) or WP_025170352.1 | -
Putrescine:putrescine 4-aminobutyltransferase (ammonia-forming) | 2 Putrescine <-> Homospermidine + Ammonium | cytosol | - | HMPREF1124_RS05400 or WP_006152220.1 | -
urease | H2O + 2 H+ + Urea -> CO2 + 2 Ammonium | cytosol | 3.5.1.5 | WP_006151603.1 or HMPREF1124_RS06600 | -